One subsystem of SRR9206455.asm1 (Gibbons-Lab/2021_microbiome_course_data), a genome-scale metabolic model of an organism or community that the file does not name: 14 reactions and 15 genes.
The model file names no subsystems; reactions are grouped by the subsystem or pathway that their identifiers have in BiGG, VMH, KEGG or MetaCyc, so a group may be only a fragment of its pathway.

1. 4-hydroxy-L-threonine aldolase
   4-Hydroxy-L-threonine <-> Glycolaldehyde + Glycine  (cytosol)

2. Glycine hydroxymethyltransferase, reversible, EC 2.1.2.1
   L-Serine + 5,6,7,8-Tetrahydrofolate <-> Glycine + H2O + 5,10-Methylenetetrahydrofolate  (cytosol)
   Genes: k141_47_58

3. Glycine C-acetyltransferase, EC 2.3.1.29, 2.3.1.37
   Acetyl-CoA + Glycine <-> L-2-Amino-3-oxobutanoate + CoA  (cytosol)
   Genes: k141_46_70

4. (S)-alpha-hydroxyglutarate dehydrogenase, EC 1.1.1.272, 1.1.1.399
   (S)-2-Hydroxyglutarate + NAD+ <-> 2-Oxoglutarate + H+ + NADH  (cytosol)
   Genes: k141_50_170

5. D-serine dehydrogenase
   NADP+ + D-Serine <-> 2-Aminomalonate semialdehyde + H+ + NADPH  (cytosol)
   Genes: k141_46_411

6. L-serine dehydrogenase, EC 1.1.1.276
   NADP+ + L-Serine <-> 2-Aminomalonate semialdehyde + H+ + NADPH  (cytosol)
   Genes: k141_46_411

7. Homoserine dehydrogenase  NADH   irreversible, EC 1.1.1.3
   L-Aspartate 4-semialdehyde + H+ + NADH -> L-Homoserine + NAD+  (cytosol)
   Genes: k141_58_98

8. Phosphoglycerate dehydrogenase, EC 1.1.1.95
   3-Phospho-D-glycerate + NAD+ -> 3-Phosphohydroxypyruvate + H+ + NADH  (cytosol)
   Genes: k141_36_55 or k141_50_170 or k141_58_109 or k141_58_67

9. Phosphoserine transaminase, EC 2.6.1.52
   3-Phosphohydroxypyruvate + L-Glutamate -> 2-Oxoglutarate + O-Phospho-L-serine  (cytosol)
   Genes: k141_58_66

10. Phosphoserine phosphatase (L-serine), EC 3.1.3.3
   H2O + O-Phospho-L-serine -> Phosphate + L-Serine  (cytosol)
   Genes: k141_58_8

11. L-serine deaminase, EC 4.3.1.15, 4.3.1.17, 4.3.1.19
   L-Serine -> Ammonium + Pyruvate  (cytosol)
   Genes: k141_14_194 or k141_50_147

12. Phospho-L-serine phosphatase (periplasmic), EC 3.1.3.3
   H2O + O-Phospho-L-serine -> Phosphate + L-Serine  (periplasm)
   Genes: k141_62_106

13. D-serine deaminase, EC 4.3.1.18
   D-Serine -> Ammonium + Pyruvate  (cytosol)
   Genes: k141_50_147

14. L-threonine dehydrogenase, EC 1.1.1.103
   NAD+ + L-Threonine -> L-2-Amino-3-oxobutanoate + H+ + NADH  (cytosol)
   Genes: k141_39_245 or k141_46_212

Subsystem: Glycine and Serine Metabolism